glyoxylate assimilation in an organism or community that the file does not name
Subsystem of Cecum.out.p_ctg.gfa.seq.fa.len.linear.fa.bin.762 (ParkinsonLab/ChickenGIT_modeling), a genome-scale metabolic model of an organism or community that the file does not name. It holds 3 reactions and 3 genes.

reaction | equation | compartment | EC | gene rule | PMID
rxn05321_c0: Acetyl-CoA carbon-dioxide ligase | Acetyl-CoA + carboxybiotin → Malonyl-CoA + BIOT | cytosol | 2.1.3.15 | sequence_2_854931_855764 and sequence_2_855797_856723 | -
rxn06672_c0: biotin-carboxyl-carrier-protein:carbon-dioxide ligase (ADP-forming) | ATP + H2CO3 + Holo-[carboxylase] → Phosphate + H+ + ADP + Carboxybiotin-carboxyl-carrier protein | cytosol | 6.3.4.14 | sequence_2_853522_854859 | -
rxn06673_c0: Acetyl-CoA:carbon-dioxide ligase (ADP-forming) | Acetyl-CoA + Carboxybiotin-carboxyl-carrier protein → Malonyl-CoA + Holo-[carboxylase] | cytosol | 2.1.3.15 | sequence_2_854931_855764 and sequence_2_855797_856723 | -

Genes: sequence_2_854931_855764, sequence_2_855797_856723, sequence_2_853522_854859